Pathway: Galactose metabolism - Borreliella garinii BgVir
KEGG pathway bgb00052
Organism: Borreliella garinii BgVir (Prokaryotes > Bacteria > Spirochaetota > Borreliella)
The steps and any description are KEGG's general ones. This genome's genes are matched to them by orthology.
Class: Metabolism > Carbohydrate metabolism

## Reactions
* D-Tagatose 6-phosphate <=> D-Tagatose 1,6-bisphosphate. D-Tagatose 6-phosphate + ATP <=> D-Tagatose 1,6-bisphosphate + ADP (R03236, EC 2.7.1.11). Catalysed by 6-phosphofructokinase 1: pfk (KK9_0761).
* D-Tagatose 6-phosphate <=> D-Tagatose 1,6-bisphosphate. CTP + D-Tagatose 6-phosphate <=> CDP + D-Tagatose 1,6-bisphosphate (R03237, EC 2.7.1.11). Catalysed by 6-phosphofructokinase 1: pfk.
* D-Tagatose 6-phosphate <=> D-Tagatose 1,6-bisphosphate. UTP + D-Tagatose 6-phosphate <=> UDP + D-Tagatose 1,6-bisphosphate (R03238, EC 2.7.1.11). Catalysed by 6-phosphofructokinase 1: pfk.
* D-Tagatose 6-phosphate <=> D-Tagatose 1,6-bisphosphate. ITP + D-Tagatose 6-phosphate <=> IDP + D-Tagatose 1,6-bisphosphate (R03239, EC 2.7.1.11). Catalysed by 6-phosphofructokinase 1: pfk.
* D-Glucose 1-phosphate <=> UDP-glucose. UTP + D-Glucose 1-phosphate <=> Diphosphate + UDP-glucose (R00289, EC 2.7.7.9). Catalysed by UTP--glucose-1-phosphate uridylyltransferase: gtaB (KK9_0209), KK9_0003.
* D-Glucose 1-phosphate <=> alpha-D-Glucose 6-phosphate (R00959, EC 5.4.2.2). Catalysed by phosphoglucomutase: femD (KK9_0004).
